Organism: Rattus norvegicus
Category: Metabolic

Description
A triglyceride (TG, triacylglycerol, TAG, or triacylglyceride) is an ester derived from glycerol and three fatty acids. Triglycerides are the main constituents of body fat in humans and other animals, as well as vegetable fat. They are also present in the blood to enable the bidirectional transference of adipose fat and blood glucose from the liver, and are a major component of human skin oils (Wikipedia). De novo biosynthesis of triglycerides is also known as the phosphatidic acid pathway, and it is mainly associated with the liver and adipose tissue. All membrane-localized enzymes are coloured dark green in the image. First, dihydroxyacetone phosphate (or glycerone phosphate) from glycolysis is used by the cytosolic enzyme glycerol-3-phosphate dehydrogenase [NAD(+)] to synthesize sn-glycerol 3-phosphate. Second, the mitochondrial outer membrane enzyme glycerol-3-phosphate acyltransferase esterifies an acyl-group to the sn-1 position of sn-glycerol 3-phosphate to form 1-acyl-sn-glycerol 3-phosphate (lysophosphatidic acid or LPA). The next three steps are localized to the endoplasmic reticulum membrane. The enzyme 1-acyl-sn-glycerol-3-phosphate acyltransferase converts LPA into phosphatidic acid (1,2-diacyl-sn-glycerol 3-phosphate) by esterifying an acyl-group to the sn-2 position of the glycerol backbone. Next, magnesium-dependent phosphatidate phosphatase catalyzes the conversion of phosphatidic acid into diacylglycerol. Last, the enzyme diacylglycerol O-acyltransferase synthesizes triacylglycerol from diacylglycerol and a fatty acyl-CoA.

Reactions and transport
1. NADH + Dihydroxyacetone phosphate + Hydrogen Ion => NAD + Glycerol 3-phosphate; enzyme: Glycerol-3-phosphate dehydrogenase [NAD(+)], cytoplasmic (Gpd1l)
2. Anteisoheneicosanoyl-CoA + Glycerol 3-phosphate => Coenzyme A + LPA(a-21:0/0:0); enzyme: Glycerol-3-phosphate acyltransferase 2, mitochondrial (Gpat2)
3. Transport: LPA(a-21:0/0:0) [Mitochondrial Outer Membrane] => LPA(a-21:0/0:0) [Endoplasmic Reticulum Membrane]
4. Anteisotridecanoyl-CoA + LPA(a-21:0/0:0) => Coenzyme A + PA(a-21:0/a-13:0); enzyme: 1-acylglycerol-3-phosphate O-acyltransferase 1
5. PA(a-21:0/a-13:0) + Water => DG(a-21:0/a-13:0/0:0) + Phosphate; enzyme: Lipin 2
6. DG(a-21:0/a-13:0/0:0) + Isoheptadecanoyl-CoA => Coenzyme A + TG(a-21:0/a-13:0/i-17:0); enzyme: Diacylglycerol O-acyltransferase (Dgat1)

Linked pathways
Glycolysis via Dihydroxyacetone phosphate

Proteins
Glycerol-3-phosphate dehydrogenase [NAD(+)] (Gpd1l, D3ZAP9); Glycerol-3-phosphate acyltransferase 2, mitochondrial (Gpat2, D3ZI76); 1-acylglycerol-3-phosphate O-acyltransferase 1; Lipin 2; Diacylglycerol O-acyltransferase 1 (Dgat1, Q9ERM3)

Metabolites
Anteisoheneicosanoyl-CoA; Anteisotridecanoyl-CoA; Coenzyme A; DG(a-21:0/a-13:0/0:0); Dihydroxyacetone phosphate; Glycerol 3-phosphate; Hydrogen Ion; Isoheptadecanoyl-CoA; LPA(a-21:0/0:0); NAD; NADH; PA(a-21:0/a-13:0); Phosphate; TG(a-21:0/a-13:0/i-17:0); Water

Pathway: De Novo Triacylglycerol Biosynthesis TG(a-21:0/a-13:0/i-17:0) (SMP0106808, PW107849)